AGORA2 Enterococcus faecium TX0133B: Starch and sucrose metabolism
Organism: Enterococcus faecium TX0133B
13 reactions and 25 genes.

1. 1,4-beta-D-Glucan glucohydrolase, EC 3.2.1.21
   cellobiose + H2O -> 2 D-glucose  (cytosol)
   Genes: HMPREF9526_RS11100 or WP_002287583.1 or HMPREF9526_RS11910 or HMPREF9526_RS08200 or HMPREF9526_RS05290 or HMPREF9526_RS00375

2. Dextrin 6-alpha-D-glucanohydrolase
   5 H2O + starch, structure 1 (1,6-{7[1,4-Glc], 4[1,4-Glc]}) <-> 1,4-alpha-D-glucan + 5 D-glucose  (cytosol)
   Genes: E6A31_RS11965 [WP_002286026.1]

3. D Glucose 1 phosphate D glucose 1 phosphate 6 phosphotransferase
   2 D-Glucose 1-phosphate + H+ <-> Alpha-D-Glucose 1,6-bisphosphate + D-glucose  (cytosol)
   Genes: WP_002288240.1

4. beta-glucosidase (methyl-alpha-D-glucoside), EC 3.2.1.21
   H2O + alpha-Methyl-D-glucoside <-> D-glucose + methanol  (cytosol)
   Genes: HMPREF9526_RS11910 or WP_002287583.1 or HMPREF9526_RS11100 or HMPREF9526_RS05290 or HMPREF9526_RS08200 or HMPREF9526_RS00375

5. beta-glucosidase, EC 3.2.1.21
   H2O + beta-Methylglucoside <-> D-glucose + methanol  (cytosol)
   Genes: HMPREF9526_RS00375 or HMPREF9526_RS11100 or HMPREF9526_RS11910 or WP_002287583.1 or HMPREF9526_RS08200 or HMPREF9526_RS05290

6. Maltose phosphorylase, EC 2.4.1.8
   Maltose + phosphate <-> beta D-Glucose 1-phosphate + D-glucose  (cytosol)
   Genes: (WP_002321522.1 or HMPREF9526_RS10160 or HMPREF9526_RS10435) and (HMPREF9526_RS10435 or HMPREF9526_RS10160)

7. alpha,alpha-Trehalose:orthophosphate beta-D-glucosyltransferase, EC 2.4.1.64
   phosphate + Trehalose <-> beta D-Glucose 1-phosphate + D-glucose  (cytosol)
   Genes: (HMPREF9526_RS10160 or HMPREF9526_RS10435) and (HMPREF9526_RS10435 or WP_002321522.1 or HMPREF9526_RS10160)

8. Sucrose:sucrose 1F-beta-D-fructosyltransferase
   2 Sucrose <-> 1F-beta-D-Fructosylsucrose + D-glucose  (cytosol)
   Genes: E6A31_RS10735 [WP_002287304.1] or HMPREF9526_RS04430

9. 3 phospho D glyceroyl phosphate alpha D glucose 1 phosphate 6 phosphotransferase
   3-Phospho-D-glyceroyl phosphate + D-Glucose 1-phosphate -> 3-Phospho-D-glycerate + Alpha-D-Glucose 1,6-bisphosphate  (cytosol)
   Genes: HMPREF9526_RS07735 or pfkA [WP_002304759.1]

10. Alpha-Glucosidase, EC 3.2.1.20
   H2O + Maltose -> 2 D-glucose  (cytosol)
   Genes: (E6A31_RS06595 [WP_002303818.1] or WP_002294685.1 or HMPREF9526_RS08775) or (E6A31_RS12080 [WP_002285985.1] or HMPREF9526_RS03980)

11. maltose-6-phosphate hydrolase, EC 3.2.1.122
   H2O + Maltose 6-phosphate -> D-Glucose 6-phosphate + D-glucose  (cytosol)
   Genes: HMPREF9526_RS06090 or WP_002321324.1

12. maltose O-acetyltransferase, EC 2.3.1.79
   Acetyl-CoA + Maltose <-> Acetyl-maltose + CoA  (cytosol)
   Genes: HMPREF9526_RS02505 or WP_002302825.1

13. trehalose-6-phosphate hydrolase, EC 3.2.1.93
   H2O + alpha,alpha-Trehalose 6-phosphate -> D-Glucose 6-phosphate + D-glucose  (cytosol)
   Genes: HMPREF9526_RS09970

Genes: HMPREF9526_RS11100, WP_002287583.1, HMPREF9526_RS11910, HMPREF9526_RS08200, HMPREF9526_RS05290, HMPREF9526_RS00375, E6A31_RS11965, HMPREF9526_RS07735, pfkA, WP_002288240.1, E6A31_RS06595, WP_002294685.1, HMPREF9526_RS08775, E6A31_RS12080, HMPREF9526_RS03980, HMPREF9526_RS06090, WP_002321324.1, HMPREF9526_RS02505, WP_002302825.1, WP_002321522.1, HMPREF9526_RS10160, HMPREF9526_RS10435, E6A31_RS10735, HMPREF9526_RS04430, HMPREF9526_RS09970